AGORA2 Escherichia coli KTE3: Heme synthesis
Organism: Escherichia coli KTE3
9 reactions and 11 genes.

1. Ferrochelatase, Cytosol
   Fe2+ + Protoporphyrin -> 2 H+ + Protoheme  (cytosol)
   Genes: WAU_RS18355

2. Heme O synthase, EC 2.5.1.-
   Farnesyl diphosphate + H2O + Protoheme -> Heme O + Diphosphate  (cytosol)
   Genes: WAU_RS18585

3. glutamate-1-semialdehyde aminotransferase, EC 5.4.3.8
   L-Glutamate 1-semialdehyde <-> 5-Amino-4-oxopentanoate  (cytosol)
   Genes: WAU_RS19850

4. Porphobilinogen Synthase, EC 4.2.1.24
   2 5-Amino-4-oxopentanoate -> 2 H2O + H+ + Porphobilinogen  (cytosol)
   Genes: WAU_RS18850

5. Hydroxymethylbilane Synthase, EC 2.5.1.61, 4.3.1.8
   H2O + 4 Porphobilinogen -> Hydroxymethylbilane + 4 Ammonium  (cytosol)
   Genes: WAU_RS01585

6. Uroporphyrinogen-Iii Synthase, EC 4.2.1.75
   Hydroxymethylbilane -> H2O + Uroporphyrinogen III  (cytosol)
   Genes: (WAU_RS01590 or WP_000026059.1) or (WP_001275885.1 or WAU_RS18945)

7. Uroporphyrinogen Decarboxylase (Uroporphyrinogen Iii), EC 4.1.1.37
   4 H+ + Uroporphyrinogen III -> 4 CO2 + Coproporphyrinogen III  (cytosol)
   Genes: WAU_RS00545

8. Coproporphyrinogen Oxidase (O2 Required), EC 1.3.3.3
   Coproporphyrinogen III + 2 H+ + O2 -> 2 CO2 + 2 H2O + Protoporphyrinogen IX  (cytosol)
   Genes: WAU_RS08810

9. uroporphyrinogen decarboxylase (uroporphyrinogen I), EC 4.1.1.37
   UroporphyrinogenI + 4 H+ -> 4 CO2 + Coproporphyrinogen I  (cytosol)
   Genes: WAU_RS00545